LF_bin_7_pep (JianfengLiu1/Biohydrogen_GEMs_iMeta): Cell Envelope Biosynthesis
Organism: an organism or community that the file does not name
42 reactions and 17 genes.
The model file names no subsystems; reactions are grouped by the subsystem or pathway that their identifiers have in BiGG, VMH, KEGG or MetaCyc, so a group may be only a fragment of its pathway.

- 2 D-Alanine + ATP ⇌ ADP + D-Alanyl-D-alanine + H+ + Phosphate in the cytosol. D-alanine-D-alanine ligase (reversible) (EC 6.3.2.4), encoded by LF_bin_7_GM001347.
- D-Alanyl-D-alanine + ATP + UDP-N-acetylmuramoyl-L-alanyl-D-gamma-glutamyl-meso-2,6-diaminopimelate → ADP + H+ + Phosphate + UDP-N-acetylmuramoyl-L-alanyl-D-glutamyl-meso-2,6-diaminopimeloyl-D-alanyl-D-alanine in the cytosol. UDP-N-acetylmuramoyl-L-alanyl-D-glutamyl-meso-2,6-diaminopimeloyl-D-alanyl-D-alanine synthetase (EC 6.3.2.10), no gene assigned.
- Undecaprenyl phosphate + UDP-N-acetylmuramoyl-L-alanyl-D-glutamyl-meso-2,6-diaminopimeloyl-D-alanyl-D-alanine → Undecaprenyl-diphospho-N-acetylmuramoyl-L-alanyl-D-glutamyl-meso-2,6-diaminopimeloyl-D-alanyl-D-alanine + UMP in the cytosol. Phospho-N-acetylmuramoyl-pentapeptide-transferase (meso-2,6-diaminopimelate) (EC 2.7.8.13), encoded by LF_bin_7_GM000156.
- UDP-N-acetyl-D-glucosamine + Undecaprenyl-diphospho-N-acetylmuramoyl-L-alanyl-D-glutamyl-meso-2,6-diaminopimeloyl-D-alanyl-D-alanine → H+ + Undecaprenyl-diphospho-N-acetylmuramoyl-(N-acetylglucosamine)-L-ala-D-glu-meso-2,6-diaminopimeloyl-D-ala-D-ala + UDP in the cytosol. UDP-N-acetylglucosamine-N-acetylmuramyl-(pentapeptide)pyrophosphoryl-undecaprenol N-acetylglucosamine transferase (EC 2.4.1.227), no gene assigned.
- ATP [cytosol] + Coenzyme A [cytosol] + Decanoate (n-C10:0) [periplasm] + H+ [periplasm] → AMP [cytosol] + Decanoyl-CoA (n-C10:0CoA) [cytosol] + H+ [cytosol] + Diphosphate [cytosol]. Fatty-acid-CoA ligase (decanoate transport via vectoral Co-A coupling), encoded by LF_bin_7_GM000528.
- Decanoyl-CoA (n-C10:0CoA) + H2O → Coenzyme A + Decanoate (n-C10:0) + H+ in the cytosol. Fatty-acid-CoA thioesterase (decanoate) (EC 3.1.2.2), no gene assigned.
- ATP [cytosol] + Coenzyme A [cytosol] + Dodecanoate (n-C12:0) [periplasm] + H+ [periplasm] → AMP [cytosol] + Dodecanoyl-CoA (n-C12:0CoA) [cytosol] + H+ [cytosol] + Diphosphate [cytosol]. Fatty-acid-CoA ligase (dodecanoate transport via vectoral Co-A coupling), encoded by LF_bin_7_GM000528.
- Dodecanoyl-CoA (n-C12:0CoA) + H2O → Coenzyme A + Dodecanoate (n-C12:0) + H+ in the cytosol. Fatty-acid-CoA thioesterase (dodecanoate) (EC 3.1.2.2), no gene assigned.
- Acyl carrier protein + ATP + Dodecanoate (n-C12:0) → AMP + Dodecanoyl-ACP (n-C12:0ACP) + Diphosphate in the cytosol. Acyl-[acyl-carrier-protein] synthetase  (n-C12:0) (EC 6.2.1.), encoded by LF_bin_7_GM000029 or LF_bin_7_GM000080.
- ATP [cytosol] + Coenzyme A [cytosol] + H+ [periplasm] + Tetradecanoate (n-C14:0) [periplasm] → AMP [cytosol] + H+ [cytosol] + Diphosphate [cytosol] + Tetradecanoyl-CoA (n-C14:0CoA) [cytosol]. Fatty-acid-CoA ligase (tetradecanoate transport via vectoral Co-A coupling), encoded by LF_bin_7_GM000528.
- H2O + Tetradecanoyl-CoA (n-C14:0CoA) → Coenzyme A + H+ + Tetradecanoate (n-C14:0) in the cytosol. Fatty-acid-CoA thioesterase (tetradecanoate) (EC 3.1.2.2), no gene assigned.
- ATP [cytosol] + Coenzyme A [cytosol] + H+ [periplasm] + Tetradecenoate (n-C14:1) [periplasm] → AMP [cytosol] + H+ [cytosol] + Diphosphate [cytosol] + Tetradecenoyl-CoA (n-C14:1CoA) [cytosol]. Fatty-acid-CoA ligase (tetradecenoate transport via vectoral Co-A coupling), encoded by LF_bin_7_GM000528.
- H2O + Tetradecenoyl-CoA (n-C14:1CoA) → Coenzyme A + H+ + Tetradecenoate (n-C14:1) in the cytosol. Fatty-acid-CoA thioesterase (tetradecenoate), no gene assigned.
- Acyl carrier protein + ATP + Tetradecenoate (n-C14:1) → AMP + Diphosphate + Cis-tetradec-7-enoyl-[acyl-carrier protein] (n-C14:1) in the cytosol. Acyl-[acyl-carrier-protein] synthetase  (n-C14:1) (EC 6.2.1.20), encoded by LF_bin_7_GM000029 or LF_bin_7_GM000080.
- ATP [cytosol] + Coenzyme A [cytosol] + H+ [periplasm] + Hexadecanoate (n-C16:0) [periplasm] → AMP [cytosol] + H+ [cytosol] + Palmitoyl-CoA (n-C16:0CoA) [cytosol] + Diphosphate [cytosol]. Fatty-acid-CoA ligase (hexadecanoate transport via vectoral Co-A coupling), encoded by LF_bin_7_GM000528.
- ATP [cytosol] + Coenzyme A [cytosol] + H+ [periplasm] + Hexadecenoate (n-C16:1) [periplasm] → AMP [cytosol] + H+ [cytosol] + Hexadecenoyl-CoA (n-C16:1CoA) [cytosol] + Diphosphate [cytosol]. Fatty-acid-CoA ligase (hexadecenoate transport via vectoral Co-A coupling), encoded by LF_bin_7_GM000528.
- H2O + Hexadecenoyl-CoA (n-C16:1CoA) → Coenzyme A + H+ + Hexadecenoate (n-C16:1) in the cytosol. Fatty-acid-CoA thioesterase (hexadecenoate), no gene assigned.
- Acyl carrier protein + ATP + Hexadecenoate (n-C16:1) → AMP + Cis-hexadec-9-enoyl-[acyl-carrier protein] (n-C16:1) + Diphosphate in the cytosol. Acyl-[acyl-carrier-protein] synthetase  (n-C16:1), encoded by LF_bin_7_GM000029 or LF_bin_7_GM000080.
- ATP [cytosol] + Coenzyme A [cytosol] + H+ [periplasm] + Octadecanoate (n-C18:0) [periplasm] → AMP [cytosol] + H+ [cytosol] + Diphosphate [cytosol] + Stearoyl-CoA (n-C18:0CoA) [cytosol]. Fatty-acid-CoA ligase (octadecanoate transport via vectoral Co-A coupling), encoded by LF_bin_7_GM000528.
- H2O + Stearoyl-CoA (n-C18:0CoA) → Coenzyme A + H+ + Octadecanoate (n-C18:0) in the cytosol. Fatty-acid-CoA thioesterase (octadecanoate) (EC 3.1.2.2), no gene assigned.
- ATP [cytosol] + Coenzyme A [cytosol] + H+ [periplasm] + Octadecenoate (n-C18:1) [periplasm] → AMP [cytosol] + H+ [cytosol] + Octadecenoyl-CoA (n-C18:1CoA) [cytosol] + Diphosphate [cytosol]. Fatty-acid-CoA ligase (octadecenoate transport via vectoral Co-A coupling), encoded by LF_bin_7_GM000528.
- H2O + Octadecenoyl-CoA (n-C18:1CoA) → Coenzyme A + H+ + Octadecenoate (n-C18:1) in the cytosol. Fatty-acid-CoA thioesterase (octadecenoate), no gene assigned.
- ATP [cytosol] + Coenzyme A [cytosol] + H+ [periplasm] + Hexanoate (n-C6:0) [periplasm] → AMP [cytosol] + H+ [cytosol] + Hexanoyl-CoA (n-C6:0CoA) [cytosol] + Diphosphate [cytosol]. Fatty-acid-CoA ligase (hexanoate transport via vectoral Co-A coupling), encoded by LF_bin_7_GM000528.
- ATP [cytosol] + Coenzyme A [cytosol] + H+ [periplasm] + Octanoate (n-C8:0) [periplasm] → AMP [cytosol] + H+ [cytosol] + Octanoyl-CoA (n-C8:0CoA) [cytosol] + Diphosphate [cytosol]. Fatty-acid-CoA ligase (octanoate transport via vectoral Co-A coupling), encoded by LF_bin_7_GM000528.
- H2O + Octanoyl-CoA (n-C8:0CoA) → Coenzyme A + H+ + Octanoate (n-C8:0) in the cytosol. Fatty-acid-CoA thioesterase (octanoate), no gene assigned.
- Acyl carrier protein + ATP + Octanoate (n-C8:0) → AMP + Octanoyl-ACP (n-C8:0ACP) + Diphosphate in the cytosol. Acyl-[acyl-carrier-protein] synthetase  (n-C8:0) (EC 6.2.1.), encoded by LF_bin_7_GM000029 or LF_bin_7_GM000080.
- H2O + Octanoyl-ACP (n-C8:0ACP) → Acyl carrier protein + H+ + Octanoate (n-C8:0) in the cytosol. Fatty-acyl-ACP hydrolase (EC 3.1.2.21), no gene assigned.
- Acetyl-CoA + D-Glucosamine 1-phosphate → N-Acetyl-D-glucosamine 1-phosphate + Coenzyme A + H+ in the cytosol. Glucosamine-1-phosphate N-acetyltransferase (EC 2.3.1.157, 2.3.1.4), encoded by LF_bin_7_GM000214.
- N-Acetyl-D-glucosamine 1-phosphate + H+ + UTP → Diphosphate + UDP-N-acetyl-D-glucosamine in the cytosol. UDP-N-acetylglucosamine diphosphorylase (EC 2.7.7.23), encoded by LF_bin_7_GM000214.
- Phosphoenolpyruvate + UDP-N-acetyl-D-glucosamine → Phosphate + UDP-N-acetyl-3-O-(1-carboxyvinyl)-D-glucosamine in the cytosol. UDP-N-acetylglucosamine 1-carboxyvinyltransferase (EC 2.5.1.7), encoded by LF_bin_7_GM000641.
- H+ + Nicotinamide adenine dinucleotide phosphate - reduced + UDP-N-acetyl-3-O-(1-carboxyvinyl)-D-glucosamine → Nicotinamide adenine dinucleotide phosphate + UDP-N-acetylmuramate in the cytosol. UDP-N-acetylenolpyruvoylglucosamine reductase (EC 1.3.1.98), encoded by LF_bin_7_GM000470.
- L-Alanine + ATP + UDP-N-acetylmuramate → ADP + H+ + Phosphate + UDP-N-acetylmuramoyl-L-alanine in the cytosol. UDP-N-acetylmuramoyl-L-alanine synthetase (EC 6.3.2.8), encoded by LF_bin_7_GM000539.
- ATP + D-Glutamate + UDP-N-acetylmuramoyl-L-alanine → ADP + H+ + Phosphate + UDP-N-acetylmuramoyl-L-alanyl-D-glutamate in the cytosol. UDP-N-acetylmuramoyl-L-alanyl-D-glutamate synthetase (EC 6.3.2.9), encoded by LF_bin_7_GM000155.
- Meso-2,6-Diaminoheptanedioate + ATP + UDP-N-acetylmuramoyl-L-alanyl-D-glutamate → ADP + H+ + Phosphate + UDP-N-acetylmuramoyl-L-alanyl-D-gamma-glutamyl-meso-2,6-diaminopimelate in the cytosol. UDP-N-acetylmuramoyl-L-alanyl-D-glutamyl-meso-2,6-diaminopimelate synthetase (EC 6.3.2.13), encoded by LF_bin_7_GM000157.
- D-Glucose 1-phosphate + H+ + UTP → Diphosphate + UDPglucose in the cytosol. UTP-glucose-1-phosphate uridylyltransferase (irreversible) (EC 2.7.7.64, 2.7.7.9), encoded by LF_bin_7_GM000758.
- D-Fructose 6-phosphate + L-Glutamine → D-Glucosamine 6-phosphate + L-Glutamate in the cytosol. Glutamine-fructose-6-phosphate transaminase (EC 2.6.1.16), encoded by LF_bin_7_GM001460.
- D-Glucosamine 1-phosphate ⇌ D-Glucosamine 6-phosphate in the cytosol. Phosphoglucosamine mutase (EC 5.4.2.10), encoded by LF_bin_7_GM001093.
- D-Glutamate ⇌ L-Glutamate in the cytosol. Glutamate racemase (EC 5.1.1.3), encoded by LF_bin_7_GM000488.
- H2O + Undecaprenyl diphosphate → H+ + Phosphate + Undecaprenyl phosphate in the cytosol. Undecaprenyl-diphosphatase, encoded by LF_bin_7_GM000140.
- H2O + Undecaprenyl diphosphate → H+ + Phosphate + Undecaprenyl phosphate in the extracellular space. Undecaprenyl-diphosphatase (periplasm), encoded by LF_bin_7_GM000140.
- GDP-D-mannose + H2O → GMP + 2 H+ + D-Mannose 1-phosphate in the cytosol. GDP-mannose phyrophosphatase (EC 3.6.1.-, 3.6.1.21), no gene assigned.
- GDP + H+ + D-Mannose 1-phosphate → GDP-D-mannose + Phosphate in the cytosol. Mannose-1-phosphate guanylyltransferase (GDP) (EC 2.7.7.22), encoded by LF_bin_7_GM000947.